One subsystem of AGORA2 Campylobacter coli 1098, a genome-scale metabolic model of Campylobacter coli 1098, version 2.01: 5 reactions and 6 genes.

1. Propanoate:CoA ligase (AMP-forming) irreversible
   ATP + proton + Propionate => Propinol adenylate + Diphosphate  (cytosol)
   Genes: CCO23_RS07050 or CCO23_RS03445 or WP_002779507.1

2. Propinol Adenylate:Coa Ligase (AMP-Forming) Ec:6.2.1.17 Ec:6.2.1.1
   Propinol adenylate + Coenzyme A <=> AMP + proton + Propanoyl-CoA  (cytosol)
   Genes: CCO23_RS07050 or CCO23_RS03445 or WP_002779507.1

3. ATP:(R)-Glycerate 3-Phosphotransferase Ec:2.7.1.31
   ATP + D-glycerate => 3-Phospho-D-glycerate + ADP + proton  (cytosol)
   Genes: CCO23_RS00475 or CCO23_RS04805

4. Isocitrate:NADP+ Oxidoreductase (Decarboxylating) Ec:1.1.1.42
   Isocitrate + Nicotinamide adenine dinucleotide phosphate <=> oxalatosuccinate(3-) + proton + Nicotinamide adenine dinucleotide phosphate - reduced  (cytosol)
   Genes: CCO23_RS05200

5. Oxalosuccinate:NADP+ Oxidoreductase (Decarboxylating) Ec:1.1.1.42
   oxalatosuccinate(3-) + proton => 2-Oxoglutarate + Carbon dioxide  (cytosol)
   Genes: CCO23_RS05200

Genes: CCO23_RS05200, CCO23_RS07050, CCO23_RS03445, WP_002779507.1, CCO23_RS00475, CCO23_RS04805

Subsystem: Unassigned